Cornified envelope formation - Mucilaginibacter sp. PAMC 26640
KEGG pathway mup04382
Organism: Mucilaginibacter sp. PAMC 26640 (Prokaryotes > Bacteria > Bacteroidota > Mucilaginibacter)
The steps and any description are KEGG's general ones. This genome's genes are matched to them by orthology.
Class: Organismal Systems > Development and regeneration

## Genes
  A0256_15000: 8-amino-7-oxononanoate synthase [K00654; EC 2.3.1.50]
  A0256_04470: glucan endo-1,6-beta-glucosidase [K01201; EC 3.2.1.45]
